CoA synthesis in Staphylococcus epidermidis VCU105
Subsystem of AGORA2 Staphylococcus epidermidis VCU105, a genome-scale metabolic model of Staphylococcus epidermidis VCU105, version 2.01. It holds 12 reactions and 13 genes.

1. acyl-carrier protein synthase (ACPS1), EC 2.7.8.7
   apoprotein + CoA → acyl carrier protein + H+ + adenosine 3,5-bismonophosphate(4-)  (cytosol)
   Genes: SEVCU105_RS00600 or (ppdK [WP_001830624.1] or SEVCU105_RS07955)

2. ATP:Pantothenate 4-Phosphotransferase (r0578), EC 2.7.1.33
   ATP + pantetheine ⇌ ADP + H+ + Pantetheine 4-phosphate  (cytosol)
   Genes: 904328.3.2094_8.peg

3. Phosphopantetheine Adenylyltransferase (Ec 2.7.7.3) (PTPAT)
   ATP + H+ + Pantetheine 4-phosphate → Dephospho-CoA + Diphosphate  (cytosol)
   Genes: 904328.3.487_15.peg

4. Dephospho Coenzyme A Kinase (DPCOAK), EC 2.7.1.24
   ATP + Dephospho-CoA → ADP + CoA + H+  (cytosol)
   Genes: 904328.3.937_12.peg

5. 2 dehydropantoate formaldehyde lyase 3 methyl 2 oxobutanoate forming (2DHPL)
   2-Dehydropantoate ⇌ 3-methyl-2-oxobutanoate + formaldehyde  (cytosol)
   Genes: SEVCU105_RS04820

6. 3-methyl-2-oxobutanoate hydroxymethyltransferase (MOHMT), EC 2.1.2.11
   3-methyl-2-oxobutanoate + H2O + 5,10-Methylenetetrahydrofolate → 2-Dehydropantoate + 5,6,7,8-Tetrahydrofolate  (cytosol)
   Genes: 904328.3.516.peg

7. 2-dehydropantoate 2-reductase (DPR), EC 1.1.1.169
   2-Dehydropantoate + H+ + NADPH → NADP+ + (R)-Pantoate  (cytosol)
   Genes: 904328.3.165.peg or 904328.3.517.peg

8. pantothenate synthase (PANTS), EC 6.3.2.1
   beta-alanine + ATP + (R)-Pantoate → AMP + H+ + (R)-Pantothenate + Diphosphate  (cytosol)
   Genes: 904328.3.515.peg

9. Pantothenate Kinase (PNTK), EC 2.7.1.33
   ATP + (R)-Pantothenate → D-4-Phosphopantothenate + ADP + H+  (cytosol)
   Genes: 904328.3.2094_8.peg

10. Phosphopantothenate-Cysteine Ligase (PPNCL3), EC 6.3.2.-, 6.3.2.5
   D-4-Phosphopantothenate + ATP + L-cysteine → N-((R)-4-Phosphopantothenoyl)-L-cysteine + AMP + H+ + Diphosphate  (cytosol)
   Genes: SEVCU105_RS08485

11. Phosphopantothenoylcysteine Decarboxylase (PPCDC), EC 4.1.1.36
   N-((R)-4-Phosphopantothenoyl)-L-cysteine + H+ → CO2 + Pantetheine 4-phosphate  (cytosol)
   Genes: 904328.3.423.peg

12. (R)-4-Phosphopantothenate:L-Cysteine Ligase Ec:6.3.2.5 (r0671)
   D-4-Phosphopantothenate + CTP + L-cysteine → N-((R)-4-Phosphopantothenoyl)-L-cysteine + CMP + H+ + Diphosphate  (cytosol)
   Genes: 904328.3.423.peg

Genes: SEVCU105_RS04820, SEVCU105_RS00600, ppdK, SEVCU105_RS07955, 904328.3.937_12.peg, 904328.3.165.peg, 904328.3.517.peg, 904328.3.516.peg, 904328.3.515.peg, 904328.3.2094_8.peg, 904328.3.423.peg, SEVCU105_RS08485, 904328.3.487_15.peg